A KEGG organism pathway
Organism: Saccharolobus islandicus Y.G.57.14 (Prokaryotes > Archaea > Thermoproteota > Saccharolobus)
Derived from the reference map by orthology, which does not show that the pathway is active here.

[Interactions and regulation (reference wiring, genes placed by orthology)]
  YG5714_1843 [MMAB]/YG5714_1547 [MMAB] activates Cob(II)alamin by binding.
  Cobamide coenzyme binds YG5714_0077 [MMAA].

[Genes]
  YG5714_1843: ATP/cobalamin adenosyltransferase [K00798; EC 2.5.1.17]
  YG5714_1547: ATP/cobalamin adenosyltransferase [K00798; EC 2.5.1.17]
  YG5714_0077: LAO/AO transport system ATPase [K07588; EC 3.6.5.-]

The pathway described above: Cobalamin transport and metabolism - Saccharolobus islandicus Y.G.57.14
KEGG pathway siy04980
Class: Organismal Systems > Digestive system
